Cardiolipin Biosynthesis CL(16:1(9Z)/16:1(9Z)/20:2(11Z,14Z)/16:1(9Z)) (SMP0209797)

Organism: Homo sapiens
Category: Metabolic

Summary:
Cardiolipin (CL) is an important component of the inner mitochondrial membrane where it constitutes about 20% of the total lipid composition. It is essential for the optimal function of numerous enzymes that are involved in mitochondrial energy metabolism (Wikipedia). Cardiolipin biosynthesis occurs mainly in the mitochondria, but there also exists an alternative synthesis route for CDP-diacylglycerol that takes place in the endoplasmic reticulum. This second route may supplement this pathway. All membrane-localized enzymes are coloured dark green in the image. First, dihydroxyacetone phosphate (or glycerone phosphate) from glycolysis is used by the cytosolic enzyme glycerol-3-phosphate dehydrogenase [NAD(+)] to synthesize sn-glycerol 3-phosphate. Second, the mitochondrial outer membrane enzyme glycerol-3-phosphate acyltransferase esterifies an acyl-group to the sn-1 position of sn-glycerol 3-phosphate to form 1-acyl-sn-glycerol 3-phosphate (lysophosphatidic acid or LPA). Third, the enzyme 1-acyl-sn-glycerol-3-phosphate acyltransferase converts LPA into phosphatidic acid (PA or 1,2-diacyl-sn-glycerol 3-phosphate) by esterifying an acyl-group to the sn-2 position of the glycerol backbone. PA is then transferred to the inner mitochondrial membrane to continue cardiolipin synthesis. Fourth, magnesium-dependent phosphatidate cytidylyltransferase catalyzes the conversion of PA into CDP-diacylglycerol. Fifth, CDP-diacylglycerol--glycerol-3-phosphate 3-phosphatidyltransferase synthesizes phosphatidylglycerophosphate (PGP). Sixth, phosphatidylglycerophosphatase and protein-tyrosine phosphatase dephosphorylates PGP to form phosphatidylglycerol (PG). Last, cardiolipin synthase catalyzes the synthesis of cardiolipin by transferring a phosphatidyl group from a second CDP-diacylglycerol to PG. It requires a divalent metal cation cofactor.

References:
PMID 16678169, PMID 21173190, PMID 22409430, PMID 16460752, PMID 24549054, PMID 7772607, PMID 14702039, PMID 17974005